One subsystem of KBase model GCF_000182745.2, a genome-scale metabolic model of Komagataeibacter medellinensis NBRC 3288: 3 reactions and 4 genes.
The model file names no subsystems; reactions are grouped by the subsystem or pathway that their identifiers have in BiGG, VMH, KEGG or MetaCyc, so a group may be only a fragment of its pathway.

- L-Alanine + H+ + Pimeloyl-CoA → CoA + CO2 + 8-Amino-7-oxononanoate in the cytosol. 6-Carboxyhexanoyl-CoA:L-alanine C-carboxyhexanoyltransferase (decarboxylating) (EC 2.3.1.47), encoded by GLX_RS03070 and GLX_RS00265. KEGG R03210.
- S-Adenosyl-L-methionine + 8-Amino-7-oxononanoate ⇌ 7-8-Diaminononanoate + S-Adenosyl-4-methylthio-2-oxobutanoate in the cytosol. S-Adenosyl-L-methionine:8-amino-7-oxononanoate aminotransferase (EC 2.6.1.62), encoded by GLX_RS03065. KEGG R03231.
- ATP + CO2 + 7-8-Diaminononanoate → ADP + Phosphate + 3 H+ + Dethiobiotin in the cytosol. 7,8-Diaminononanoate:carbon-dioxide cyclo-ligase (EC 6.3.3.3), encoded by GLX_RS03080. KEGG R03182.

Subsystem: Biotin metabolism